Path2Models BMID000000140995: Methane metabolism
Organism: Caldicellulosiruptor bescii (strain ATCC BAA-1888 / DSM 6725 / Z-1320)
23 reactions and 50 genes.
The model assigns no subsystems; reactions are grouped by the KEGG pathway of their KEGG reaction, so a group may be only a fragment of its pathway. Arrows are two-way because the pipeline did not curate directions.

reaction | equation | compartment | EC | gene rule | PMID
MNXR2184_i: D-fructose-1,6-bisphosphate D-glyceraldehyde-3-phosphate-lyase (glycerone-phosphate-forming) | D-fructofuranose 1,6-bisphosphate(4-) ⇌ D-glyceraldehyde 3-phosphate + glycerone phosphate | intracellular | 4.1.2.13 | fba or ATHE_RS10030 or ATHE_RS12035 or MetaCyc_GH8H_632_MONOMER or MetaCyc_GH8H_2038_MONOMER or MetaCyc_GH8H_2437_MONOMER | -
MNXR39694_i: ATP:D-fructose-6-phosphate 1-phosphotransferase | H(+) + D-fructofuranose 1,6-bisphosphate(4-) + ADP ⇌ ATP + beta-D-fructofuranose 6-phosphate(2-) | intracellular | 2.7.1.11 | pfkA or ATHE_RS09170 or MetaCyc_GH8H_1863_MONOMER or MetaCyc_GH8H_1284_MONOMER | -
MNXR39683_i: D-Fructose-1,6-bisphosphate 1-phosphohydrolase | H2O + D-fructofuranose 1,6-bisphosphate(4-) ⇌ beta-D-fructofuranose 6-phosphate(2-) + phosphate | intracellular | 3.1.3.11 | pfkA or ATHE_RS09170 or MetaCyc_GH8H_2179_MONOMER | -
MNXR4502_i: acetyl-CoA:phosphate acetyltransferase | CoA + acetyl phosphate(2-) ⇌ acetyl-CoA(4-) + phosphate | intracellular | 2.3.1.8 | pta or MetaCyc_GH8H_1514_MONOMER | -
MNXR56605_i: pyruvate:ferredoxin 2-oxidoreductase (CoA-acetylating) | H(+) + CO(2) + reduced ferredoxin + acetyl-CoA(4-) ⇌ CoA + oxidized ferredoxin + pyruvate | intracellular | 1.2.7.-, 1.2.7.1 | ATHE_RS04390 or ATHE_RS04395 or porA or ATHE_RS04405 or ATHE_RS08580 or ATHE_RS08585 or ATHE_RS03495 or lpdA or MetaCyc_GH8H_892_MONOMER or MetaCyc_GH8H_1027_MONOMER or MetaCyc_GH8H_1117_MONOMER or MetaCyc_GH8H_1746_MONOMER or MetaCyc_GH8H_891_MONOMER | -
MNXR8397_i: carbon-monoxide,water:ferredoxin oxidoreductase | CO(2) + reduced ferredoxin ⇌ oxidized ferredoxin + H2O + carbon monoxide(1+) | intracellular | 1.2.7.4 | ATHE_RS11880 | -
MNXR18594_i: carbon monoxide dehydrogenase/acetyl-CoA synthase (CODH/ACS) | H(+) + acetyl-CoA(4-) + 5,6,7,8-tetrahydromethanopterin(3-) ⇌ CoA + 5-methyl-5,6,7,8-tetrahydromethanopterin + carbon monoxide(1+) | intracellular | 1.2.7.4, 1.2.99.2, 2.1.1.245, 2.3.1.-, 2.3.1.169 | ATHE_RS11880 | -
MNXR4414_i: ATP:pyruvate,water phosphotransferase | H2O + pyruvate + ATP ⇌ 2 H(+) + AMP + phosphoenolpyruvate + phosphate | intracellular | 2.7.9.2 | pyk or MetaCyc_GH8H_1428_MONOMER | -
MNXR1898_i: 2-phospho-D-glycerate hydro-lyase (phosphoenolpyruvate-forming) | H2O + phosphoenolpyruvate ⇌ 2-phospho-D-glycerate | intracellular | 4.2.1.11 | eno or MetaCyc_GH8H_1422_MONOMER | -
MNXR4195_i: 2-Phospho-D-glycerate 2,3-phosphomutase | 3-phospho-D-glycerate ⇌ 2-phospho-D-glycerate | intracellular | 5.4.2.1, 5.4.2.4 | ATHE_RS06605 or ATHE_RS06895 or gpmI or MetaCyc_GH8H_1341_MONOMER or MetaCyc_GH8H_1400_MONOMER or MetaCyc_GH8H_1423_MONOMER | -
MNXR4381_i: phosphate:oxaloacetate carboxy-lyase (adding phosphate;phosphoenolpyruvate-forming) | H(+) + oxaloacetate + phosphate ⇌ CO(2) + H2O + phosphoenolpyruvate | intracellular | 4.1.1.31 | ATHE_RS01910 | -
MNXR56435_i: Formylmethanofuran:(acceptor) oxidoreductase | 4 H(+) + methanofuranate(4-) + CO(2) + AH2 ⇌ N-formylmethanofuran(5-) + H2O + an oxidized electron acceptor | intracellular | 1.2.99.5 | ATHE_RS01340 | -
MNXR17801_i: R08060 | N-formylmethanofuran(5-) + H2O ⇌ methanofuranate(4-) + formate | intracellular | 1.2.99.5 | ATHE_RS01340 | -
MNXR2200_i: Formate:NAD+ oxidoreductase | formate + NAD(+) ⇌ NADH(2-) + CO(2) | intracellular | 1.2.1.2 | - | -
MNXR4184_i: 3-Phospho-D-glycerate:NAD+ 2-oxidoreductase | H(+) + NADH(2-) + 3-phospho-hydroxypyruvate ⇌ 3-phospho-D-glycerate + NAD(+) | intracellular | 1.1.1.95 | ATHE_RS10025 or serA or MetaCyc_GH8H_2168_MONOMER | -
MNXR3464_i: (S)-malate:NAD+ oxidoreductase | H(+) + NADH(2-) + oxaloacetate ⇌ NAD(+) + (S)-malate | intracellular | 1.1.1.299, 1.1.1.37, 1.1.1.38 | MetaCyc_GH8H_1669_MONOMER | -
MNXR390_i: ATP:acetate phosphotransferase | acetyl phosphate(2-) + ADP ⇌ acetate + ATP | intracellular | 2.7.2.1, 2.7.2.15 | ATHE_RS07445 or MetaCyc_GH8H_1513_MONOMER | -
MNXR4481_i: (R)-2-phospho-3-sulfolactate phosphohydrolase | (2R)-2-O-phosphonato-3-sulfonatolactate(4-) + H2O ⇌ (R)-3-sulfolactate + phosphate | intracellular | 3.1.3.71 | ATHE_RS01485 or MetaCyc_GH8H_307_MONOMER | -
MNXR4486_i: O-phospho-L-serine phosphohydrolase | H2O + O-phospho-L-serine ⇌ L-serine + phosphate | intracellular | 3.1.3.2, 3.1.3.26, 3.1.3.3, 3.1.3.8 | - | -
MNXR2619_i: 5,10-Methylenetetrahydrofolate:glycine hydroxymethyltransferase | (6R)-5,10-methylenetetrahydrofolate + H2O + glycine ⇌ L-serine + (6S)-5,6,7,8-tetrahydrofolate | intracellular | 2.1.2.1 | ATHE_RS05305 or MetaCyc_GH8H_1079_MONOMER | -
MNXR18595_i: 5,10-methylenetetrahydromethanopterin:glycine hydroxymethyltransferase | H2O + glycine + 5,10-methylenetetrahydromethanopterin(3-) ⇌ L-serine + 5,6,7,8-tetrahydromethanopterin(3-) | intracellular | 2.1.2.-, 2.1.2.1 | ATHE_RS05305 | -
MNXR5465_i: L-Serine:glyoxylate aminotransferase | L-serine + glyoxylate ⇌ glycine + 3-hydroxypyruvate | intracellular | 2.6.1.45 | ATHE_RS05305 | -
MNXR32268_i: 3-Phosphoserine:2-oxoglutarate aminotransferase | 2-oxoglutarate + O-phospho-L-serine ⇌ 3-phospho-hydroxypyruvate + L-glutamate | intracellular | 2.6.1.52 | MetaCyc_GH8H_2169_MONOMER | -

Genes: fba, ATHE_RS10030, ATHE_RS12035, MetaCyc_GH8H_632_MONOMER, MetaCyc_GH8H_2038_MONOMER, MetaCyc_GH8H_2437_MONOMER, eno, MetaCyc_GH8H_1422_MONOMER, ATHE_RS06605, ATHE_RS06895, gpmI, MetaCyc_GH8H_1341_MONOMER, MetaCyc_GH8H_1400_MONOMER, MetaCyc_GH8H_1423_MONOMER, pfkA, ATHE_RS09170, MetaCyc_GH8H_1863_MONOMER, MetaCyc_GH8H_1284_MONOMER, ATHE_RS04390, ATHE_RS04395, porA, ATHE_RS04405, ATHE_RS08580, ATHE_RS08585, ATHE_RS03495, lpdA, MetaCyc_GH8H_892_MONOMER, MetaCyc_GH8H_1027_MONOMER, MetaCyc_GH8H_1117_MONOMER, MetaCyc_GH8H_1746_MONOMER, MetaCyc_GH8H_891_MONOMER, ATHE_RS10025, serA, MetaCyc_GH8H_2168_MONOMER, ATHE_RS05305, MetaCyc_GH8H_1079_MONOMER, pta, MetaCyc_GH8H_1514_MONOMER, ATHE_RS07445, MetaCyc_GH8H_1513_MONOMER, ATHE_RS11880, ATHE_RS01340, ATHE_RS01485, MetaCyc_GH8H_307_MONOMER, ATHE_RS01910, pyk, MetaCyc_GH8H_1428_MONOMER, MetaCyc_GH8H_2179_MONOMER, MetaCyc_GH8H_2169_MONOMER, MetaCyc_GH8H_1669_MONOMER